Path2Models BMID000000141406: Lysine biosynthesis
Organism: Wolbachia pipientis wMel
21 reactions and 12 genes.
The model assigns no subsystems; reactions are grouped by the KEGG pathway of their KEGG reaction, so a group may be only a fragment of its pathway. Arrows are two-way because the pipeline did not curate directions.

1. ATP:L-aspartate 4-phosphotransferase, EC 2.7.2.4
   ATP + L-aspartate(1-) ⇌ 4-phosphonato-L-aspartic acid(2-) + ADP  (intracellular)
   Genes: WD0960

2. L-Aspartate-4-semialdehyde:NADP+ oxidoreductase (phosphorylating), EC 1.2.1.11
   H(+) + 4-phosphonato-L-aspartic acid(2-) + NADPH ⇌ L-aspartate 4-semialdehyde + NADP(+) + phosphate  (intracellular)
   Genes: WD0954

3. L-aspartate-4-semialdehyde hydro-lyase [adding pyruvate and cyclizing; (2S,4S)-4-hydroxy-2,3,4,5-tetrahydrodipicolinate-forming], EC 4.3.3.-, 4.3.3.7
   pyruvate + L-aspartate 4-semialdehyde ⇌ H(+) + H2O + (4S)-4-hydroxy-2,3,4,5-tetrahydro-(2S)-dipicolinate  (intracellular)
   Genes: WD0775

4. L-homoserine:NADP+ oxidoreductase, EC 1.1.1.3
   H(+) + L-aspartate 4-semialdehyde + NADPH ⇌ L-homoserine zwitterion + NADP(+)  (intracellular)

5. 2,3,4,5-Tetrahydrodipicolinate:NADP+ oxidoreductase, EC 1.3.1.26
   H(+) + NADPH + (S)-2,3-dihydrodipicolinate ⇌ (S)-2,3,4,5-tetrahydrodipicolinate(2-) + NADP(+)  (intracellular)
   Genes: WD0370

6. N6-(L-1,3-Dicarboxypropyl)-L-lysine:NADP+ oxidoreductase, EC 1.5.1.10, 1.5.1.9
   H2O + L-saccharopine + NADP(+) ⇌ H(+) + allysine zwitterion + NADPH + L-glutamate  (intracellular)

7. N-Succinyl-L-2,6-diaminoheptanedioate:2-oxoglutarate amino-transferase, EC 2.6.1.17
   L-2-succinylamino-6-oxoheptanedioate(3-) + L-glutamate ⇌ N-(3-carboxylatopropionyl)-LL-2,6-diaminopimelate(2-) + 2-oxoglutarate  (intracellular)
   Genes: WD1283

8. L-2-aminoadipate:2-oxoglutarate aminotransferase, EC 2.6.1.39
   2-oxoglutarate + L-2-aminoadipate ⇌ 2-oxoadipate(2-) + L-glutamate  (intracellular)

9. (1R,2S)-1-hydroxybutane-1,2,4-tricarboxylate:NAD+ oxidoreductase (decarboxylating), EC 1.1.1.286, 1.1.1.87
   NAD(+) + (1R,2S)-homoisocitrate ⇌ NADH(2-) + CO(2) + 2-oxoadipate(2-)  (intracellular)

10. meso-2,6-diaminoheptanedioate carboxy-lyase (L-lysine-forming), EC 4.1.1.20
   H(+) + meso-2,6-diaminopimelic acid dizwitterion ⇌ CO(2) + L-lysinium(1+)  (intracellular)

11. N6-(L-1,3-Dicarboxypropyl)-L-lysine:NAD+ oxidoreductase (L-lysine-forming), EC 1.5.1.7
   H2O + L-saccharopine + NAD(+) ⇌ H(+) + NADH(2-) + 2-oxoglutarate + L-lysinium(1+)  (intracellular)
   Genes: MetaCyc_FBGN0025687_MONOMER

12. acetyl-CoA:2-oxoglutarate C-acetyltransferase (thioester-hydrolysing, carboxymethyl forming), EC 2.3.3.14, 4.1.3.21
   H2O + 2-oxoglutarate + acetyl-CoA(4-) ⇌ H(+) + (2R)-homocitrate + CoA  (intracellular)

13. 2-Hydroxybutane-1,2,4-tricarboxylate hydro-lyase, EC 4.2.1.114, 4.2.1.36, 4.2.1.79
   H2O + but-1-ene-1,2,4-tricarboxylate ⇌ (2R)-homocitrate  (intracellular)
   Genes: WD0105

14. LL-2,6-diaminoheptanedioate:2-oxoglutarate aminotransferase, EC 2.6.1.83
   H(+) + H2O + (S)-2,3,4,5-tetrahydrodipicolinate(2-) + L-glutamate ⇌ 2-oxoglutarate + (2S,6S)-2,6-diaminopimelic acid dizwitterion  (intracellular)

15. N-Succinyl-LL-2,6-diaminoheptanedioate amidohydrolase, EC 3.5.1.18
   succinate(2-) + (2S,6S)-2,6-diaminopimelic acid dizwitterion ⇌ N-(3-carboxylatopropionyl)-LL-2,6-diaminopimelate(2-) + H2O  (intracellular)
   Genes: WD0788

16. LL-2,6-Diaminoheptanedioate 2-epimerase, EC 5.1.1.7
   (2S,6S)-2,6-diaminopimelic acid dizwitterion ⇌ meso-2,6-diaminopimelic acid dizwitterion  (intracellular)
   Genes: WD1208

17. UDP-N-acetylmuramoyl-L-alanyl-D-glutamate:(L)-meso-2,6-diaminoheptanedioate gamma-ligase (ADP-forming), EC 6.3.2.13
   H(+) + UDP-N-acetylmuramoyl-L-alanyl-D-gamma-glutamyl-meso-2,6-diaminoheptanedioate(4-) + ADP + phosphate ⇌ ATP + meso-2,6-diaminopimelic acid dizwitterion + UDP-N-acetylmuramoyl-L-alanyl-D-glutamate(4-)  (intracellular)
   Genes: WD0924

18. 2,3,4,5-Tetrahydrodipicolinate:NAD+ oxidoreductase, EC 1.3.1.26
   H(+) + NADH(2-) + (S)-2,3-dihydrodipicolinate ⇌ (S)-2,3,4,5-tetrahydrodipicolinate(2-) + NAD(+)  (intracellular)
   Genes: WD0370

19. Succinyl-CoA:2,3,4,5-tetrahydropyridine-2,6-dicarboxylate N-succinyltransferase, EC 2.3.1.117
   H2O + (S)-2,3,4,5-tetrahydrodipicolinate(2-) + succinyl-CoA(5-) ⇌ CoA + L-2-succinylamino-6-oxoheptanedioate(3-)  (intracellular)
   Genes: WD0714

20. UDP-N-acetylmuramoyl-L-alanyl-D-glutamyl-meso-2,6-diaminoheptanedioate:D-alanyl-D-alanine ligase(ADP-forming), EC 6.3.2.10, 6.3.2.15
   H(+) + UDP-N-acetylmuramoyl-L-alanyl-D-glutamyl-6-carboxy-L-lysyl-D-alanyl-D-alanine + ADP + phosphate ⇌ UDP-N-acetylmuramoyl-L-alanyl-D-gamma-glutamyl-meso-2,6-diaminoheptanedioate(4-) + ATP + D-alanyl-D-alanine  (intracellular)
   Genes: WD1128

21. Homoisocitrate hydro-lyase, EC 4.2.1.114, 4.2.1.36
   H2O + but-1-ene-1,2,4-tricarboxylate ⇌ (1R,2S)-homoisocitrate  (intracellular)